De Novo Triacylglycerol Biosynthesis TG(14:1(9Z)/14:1(9Z)/15:0) (SMP0064338, PW065348)

Organism: Mus musculus
Category: Metabolite Pathway / Metabolic

Summary:
A triglyceride (TG, triacylglycerol, TAG, or triacylglyceride) is an ester derived from glycerol and three fatty acids. Triglycerides are the main constituents of body fat in humans and other animals, as well as vegetable fat. They are also present in the blood to enable the bidirectional transference of adipose fat and blood glucose from the liver, and are a major component of human skin oils (Wikipedia). De novo biosynthesis of triglycerides is also known as the phosphatidic acid pathway, and it is mainly associated with the liver and adipose tissue. All membrane-localized enzymes are coloured dark green in the image. First, dihydroxyacetone phosphate (or glycerone phosphate) from glycolysis is used by the cytosolic enzyme glycerol-3-phosphate dehydrogenase [NAD(+)] to synthesize sn-glycerol 3-phosphate. Second, the mitochondrial outer membrane enzyme glycerol-3-phosphate acyltransferase esterifies an acyl-group to the sn-1 position of sn-glycerol 3-phosphate to form 1-acyl-sn-glycerol 3-phosphate (lysophosphatidic acid or LPA). The next three steps are localized to the endoplasmic reticulum membrane. The enzyme 1-acyl-sn-glycerol-3-phosphate acyltransferase converts LPA into phosphatidic acid (1,2-diacyl-sn-glycerol 3-phosphate) by esterifying an acyl-group to the sn-2 position of the glycerol backbone. Next, magnesium-dependent phosphatidate phosphatase catalyzes the conversion of phosphatidic acid into diacylglycerol. Last, the enzyme diacylglycerol O-acyltransferase synthesizes triacylglycerol from diacylglycerol and a fatty acyl-CoA.

Proteins:
Diacylglycerol O-acyltransferase 1 (Dgat1, Q9Z2A7); Glycerol-3-phosphate acyltransferase 1, mitochondrial (Gpam, Q61586); Phosphatidate phosphatase LPIN1 (Lpin1, Q91ZP3); 1-acyl-sn-glycerol-3-phosphate acyltransferase beta (Agpat2, Q8K3K7); Glycerol-3-phosphate dehydrogenase [NAD(+)], cytoplasmic (Gpd1, P13707)

Metabolites:
Coenzyme A; DG(14:1(9Z)/14:1(9Z)/0:0); Dihydroxyacetone phosphate; Glycerol 3-phosphate; Hydrogen Ion; LPA(14:1(9Z)/0:0); Myristoleoyl-CoA; NAD; NADH; PA(14:1(9Z)/14:1(9Z)); Pentadecanoyl-CoA; Phosphate; TG(14:1(9Z)/14:1(9Z)/15:0); Water

Steps:
1. NADH + Dihydroxyacetone phosphate + Hydrogen Ion => NAD + Glycerol 3-phosphate; catalyst: Glycerol-3-phosphate dehydrogenase [NAD(+)], cytoplasmic (Gpd1)
2. Myristoleoyl-CoA + Glycerol 3-phosphate => Coenzyme A + LPA(14:1(9Z)/0:0); catalyst: Glycerol-3-phosphate acyltransferase 1, mitochondrial (Gpam)
3. Transport: LPA(14:1(9Z)/0:0) [Mitochondrial Outer Membrane] => LPA(14:1(9Z)/0:0) [Endoplasmic Reticulum Membrane]
4. Myristoleoyl-CoA + LPA(14:1(9Z)/0:0) => Coenzyme A + PA(14:1(9Z)/14:1(9Z)); catalyst: 1-acyl-sn-glycerol-3-phosphate acyltransferase beta (Agpat2)
5. Water + PA(14:1(9Z)/14:1(9Z)) => DG(14:1(9Z)/14:1(9Z)/0:0) + Phosphate; catalyst: Phosphatidate phosphatase LPIN1 (Lpin1)
6. DG(14:1(9Z)/14:1(9Z)/0:0) + Pentadecanoyl-CoA => Coenzyme A + TG(14:1(9Z)/14:1(9Z)/15:0); catalyst: Diacylglycerol O-acyltransferase 1 (Dgat1)

Linked pathways:
Glycolysis via Dihydroxyacetone phosphate

References:
PMID 8944226, PMID 3027100, PMID 3755721, PMID 3015943, PMID 11792863, PMID 11138012, PMID 16141072